Metabolic pathways - Rhodococcus ruber (part 3 of 10)
KEGG pathway rrz01100
Organism: Rhodococcus ruber (Prokaryotes > Bacteria > Actinomycetota > Rhodococcus)
Projected from a reference pathway through KEGG orthologs, so not all of it need apply to this organism.

Siroheme biosynthesis, glutamyl-tRNA => siroheme (module M00846, complete in this genome)
6) Uroporphyrinogen III <=> Precorrin 2. 2 S-Adenosyl-L-methionine + Uroporphyrinogen III <=> 2 S-Adenosyl-L-homocysteine + Precorrin 2 (R03194, EC 2.1.1.107). Catalysed by uroporphyrin-III C-methyltransferase / precorrin-2 dehydrogenase / sirohydrochlorin ferrochelatase: cobA (CS378_01355); uroporphyrinogen III methyltransferase / synthase: CS378_08745.
7) Precorrin 2 <=> Sirohydrochlorin. Precorrin 2 + NAD+ <=> Sirohydrochlorin + NADH + H+ (R03947, EC 1.3.1.76). Catalysed by uroporphyrin-III C-methyltransferase / precorrin-2 dehydrogenase / sirohydrochlorin ferrochelatase: cobA.
8) Sirohydrochlorin <=> Siroheme. Siroheme + 2 H+ <=> Fe2+ + Sirohydrochlorin (R02864, EC 4.99.1.4). Catalysed by uroporphyrin-III C-methyltransferase / precorrin-2 dehydrogenase / sirohydrochlorin ferrochelatase: cobA.

Shikimate pathway, phosphoenolpyruvate + erythrose-4P => chorismate (module M00022, complete in this genome)
1) Phosphoenolpyruvate + D-Erythrose 4-phosphate <=> 2-Dehydro-3-deoxy-D-arabino-heptonate 7-phosphate. Phosphoenolpyruvate + D-Erythrose 4-phosphate + H2O <=> 2-Dehydro-3-deoxy-D-arabino-heptonate 7-phosphate + Orthophosphate (R01826, EC 2.5.1.54). Catalysed by 3-deoxy-7-phosphoheptulonate synthase: CS378_05110, CS378_21155.
2) 2-Dehydro-3-deoxy-D-arabino-heptonate 7-phosphate <=> 3-Dehydroquinate. 2-Dehydro-3-deoxy-D-arabino-heptonate 7-phosphate <=> 3-Dehydroquinate + Orthophosphate (R03083, EC 4.2.3.4). Catalysed by 3-dehydroquinate synthase: CS378_02765.
3) 3-Dehydroquinate <=> 3-Dehydroshikimate. 3-Dehydroquinate <=> 3-Dehydroshikimate + H2O (R03084, EC 4.2.1.10). Catalysed by 3-dehydroquinate dehydratase II: aroQ (CS378_14680).
4) 3-Dehydroshikimate <=> Shikimate. Shikimate + NADP+ <=> 3-Dehydroshikimate + NADPH + H+ (R02413, EC 1.1.1.25). Catalysed by shikimate dehydrogenase: CS378_24970.
5) Shikimate <=> Shikimate 3-phosphate. ATP + Shikimate <=> ADP + Shikimate 3-phosphate (R02412, EC 2.7.1.71). Catalysed by shikimate kinase: CS378_02760.
6) Shikimate 3-phosphate <=> 5-O-(1-Carboxyvinyl)-3-phosphoshikimate. Phosphoenolpyruvate + Shikimate 3-phosphate <=> Orthophosphate + 5-O-(1-Carboxyvinyl)-3-phosphoshikimate (R03460, EC 2.5.1.19). Catalysed by 3-phosphoshikimate 1-carboxyvinyltransferase: aroA (CS378_06665).
7) 5-O-(1-Carboxyvinyl)-3-phosphoshikimate <=> Chorismate. 5-O-(1-Carboxyvinyl)-3-phosphoshikimate <=> Chorismate + Orthophosphate (R01714, EC 4.2.3.5). Catalysed by chorismate synthase: CS378_02755.

Pyrimidine deoxyribonucleotide biosynthesis, UDP => dTTP (module M00938, complete in this genome)
1) UDP <=> dUDP. Reaction R02018 (CS378_06175, CS378_09775, nrdF, CS378_16190), as in step 7 of module M00053.
2) dUDP <=> dUTP. Reaction R02331 (CS378_00865), as in step 8 of module M00053.
3) dUTP <=> dUMP. dUTP + H2O <=> dUMP + Diphosphate (R02100, EC 3.6.1.23). Catalysed by dUTP diphosphatase: CS378_01995.
4) dUMP <=> dTMP. dUMP + 5,10-Methylenetetrahydrofolate <=> Dihydrofolate + dTMP (R02101, EC 2.1.1.45). Catalysed by thymidylate synthase: CS378_21835. Alternatively: 5,10-Methylenetetrahydrofolate + dUMP + NADPH + H+ <=> Tetrahydrofolate + dTMP + NADP+ (R06613, EC 2.1.1.148). Catalysed by thymidylate synthase (FAD): thyX (CS378_01565).
5) dTMP <=> dTDP. ATP + dTMP <=> ADP + dTDP (R02094, EC 2.7.4.9). Catalysed by dTMP kinase: CS378_06740.
6) dTDP <=> dTTP. ATP + dTDP <=> ADP + dTTP (R02093, EC 2.7.4.6). Catalysed by nucleoside-diphosphate kinase: CS378_00865.

UDP-MurNAc biosynthesis, Fru-6P => UDP-MurNAc (module M00995, complete in this genome)
1) D-Fructose 6-phosphate <=> D-Glucosamine 6-phosphate. L-Glutamine + D-Fructose 6-phosphate <=> L-Glutamate + D-Glucosamine 6-phosphate (R00768, EC 2.6.1.16). Catalysed by glutamine---fructose-6-phosphate transaminase (isomerizing): glmS (CS378_07510).
2) D-Glucosamine 6-phosphate <=> alpha-D-Glucosamine 1-phosphate. alpha-D-Glucosamine 1-phosphate <=> D-Glucosamine 6-phosphate (R02060, EC 5.4.2.10). Catalysed by phosphoglucosamine mutase: CS378_07530.
3) alpha-D-Glucosamine 1-phosphate <=> N-Acetyl-alpha-D-glucosamine 1-phosphate. Acetyl-CoA + alpha-D-Glucosamine 1-phosphate <=> CoA + N-Acetyl-alpha-D-glucosamine 1-phosphate (R05332, EC 2.3.1.157). Catalysed by bifunctional UDP-N-acetylglucosamine pyrophosphorylase / glucosamine-1-phosphate N-acetyltransferase: glmU (CS378_22415).
4) N-Acetyl-alpha-D-glucosamine 1-phosphate <=> UDP-N-acetyl-alpha-D-glucosamine. UTP + N-Acetyl-alpha-D-glucosamine 1-phosphate <=> Diphosphate + UDP-N-acetyl-alpha-D-glucosamine (R00416, EC 2.7.7.23). Catalysed by bifunctional UDP-N-acetylglucosamine pyrophosphorylase / glucosamine-1-phosphate N-acetyltransferase: glmU.
5) UDP-N-acetyl-alpha-D-glucosamine <=> UDP-N-acetyl-3-(1-carboxyvinyl)-D-glucosamine. Phosphoenolpyruvate + UDP-N-acetyl-alpha-D-glucosamine <=> UDP-N-acetyl-3-(1-carboxyvinyl)-D-glucosamine + Orthophosphate (R00660, EC 2.5.1.7). Catalysed by UDP-N-acetylglucosamine 1-carboxyvinyltransferase: murA (CS378_25215).
6) UDP-N-acetyl-3-(1-carboxyvinyl)-D-glucosamine <=> UDP-N-acetylmuramate. UDP-N-acetylmuramate + NAD+ <=> UDP-N-acetyl-3-(1-carboxyvinyl)-D-glucosamine + NADH + H+ (R03191, EC 1.3.1.98). Catalysed by UDP-N-acetylmuramate dehydrogenase: CS378_08960. Alternatively: UDP-N-acetylmuramate + NADP+ <=> UDP-N-acetyl-3-(1-carboxyvinyl)-D-glucosamine + NADPH + H+ (R03192, EC 1.3.1.98). Catalysed by UDP-N-acetylmuramate dehydrogenase: CS378_08960.

NAD biosynthesis, aspartate => quinolinate => NAD (module M00115, complete in this genome)
1) L-Aspartate <=> Iminoaspartate. L-Aspartate + Oxygen <=> Iminoaspartate + Hydrogen peroxide (R00481, EC 1.4.3.16). Catalysed by L-aspartate oxidase: CS378_04665.
2) Iminoaspartate <=> Quinolinate. Quinolinate + 2 H2O + Orthophosphate <=> Iminoaspartate + Glycerone phosphate (R04292, EC 2.5.1.72). Catalysed by quinolinate synthase: CS378_04670.
3) Quinolinate <=> Nicotinate D-ribonucleotide. Nicotinate D-ribonucleotide + Diphosphate + CO2 <=> Quinolinate + 5-Phospho-alpha-D-ribose 1-diphosphate (R03348, EC 2.4.2.19). Catalysed by nicotinate-nucleotide pyrophosphorylase (carboxylating): CS378_04660.
4) Nicotinate D-ribonucleotide <=> Deamino-NAD+. ATP + Nicotinate D-ribonucleotide <=> Diphosphate + Deamino-NAD+ (R03005, EC 2.7.7.18). Catalysed by nicotinate-nucleotide adenylyltransferase: CS378_05825.
5) Deamino-NAD+ <=> NAD+. ATP + Deamino-NAD+ + Ammonia <=> AMP + Diphosphate + NAD+ (R00189, EC 6.3.1.5). Catalysed by NAD+ synthase: CS378_06230. Alternatively: ATP + Deamino-NAD+ + L-Glutamine + H2O <=> AMP + Diphosphate + NAD+ + L-Glutamate (R00257, EC 6.3.5.1). Catalysed by NAD+ synthase (glutamine-hydrolysing): CS378_20435.

Lycopene biosynthesis, geranylgeranyl-PP => lycopene (module M00097, complete in this genome)
1) Geranylgeranyl diphosphate <=> Prephytoene diphosphate. 2 Geranylgeranyl diphosphate <=> Diphosphate + Prephytoene diphosphate (R02065, EC 2.5.1.32). Catalysed by 15-cis-phytoene synthase: CS378_05095.
2) Prephytoene diphosphate <=> 15-cis-Phytoene. Prephytoene diphosphate <=> Diphosphate + 15-cis-Phytoene (R04218, EC 2.5.1.32). Catalysed by 15-cis-phytoene synthase: CS378_05095.
3) 15-cis-Phytoene <=> 15,9'-dicis-Phytofluene. Reaction R09653. No gene is listed for this step.
4) 15,9'-dicis-Phytofluene <=> 9,15,9'-tricis-zeta-Carotene. Reaction R09654. No gene is listed for this step.
5) 9,15,9'-tricis-zeta-Carotene <=> 9,9'-dicis-zeta-Carotene. Reaction R09655. No gene is listed for this step.
6) 9,9'-dicis-zeta-Carotene <=> 7,9,9'-tricis-Neurosporene. Reaction R09656. No gene is listed for this step.
7) 7,9,9'-tricis-Neurosporene <=> 7,9,7',9'-tetracis-Lycopene. Reaction R09658. No gene is listed for this step.
8) 7,9,7',9'-tetracis-Lycopene <=> Lycopene. Reaction R07512. No gene is listed for this step.
9) From the product of step 2: 15-cis-Phytoene <=> all-trans-Phytofluene. 15-cis-Phytoene + Acceptor <=> all-trans-Phytofluene + Reduced acceptor (R09692, EC 1.3.99.28, 1.3.99.29, 1.3.99.31). Catalysed by phytoene desaturase: CS378_05085.
10) all-trans-Phytofluene <=> all-trans-zeta-Carotene. all-trans-Phytofluene + Acceptor <=> all-trans-zeta-Carotene + Reduced acceptor (R04787, EC 1.3.99.28, 1.3.99.29, 1.3.99.31). Catalysed by phytoene desaturase: CS378_05085.
11) all-trans-zeta-Carotene <=> all-trans-Neurosporene. all-trans-zeta-Carotene + Reduced acceptor + Oxygen <=> all-trans-Neurosporene + 2 H2O + Acceptor (R04798, EC 1.3.99.26, 1.3.99.28, 1.3.99.31). Catalysed by phytoene desaturase: CS378_05085.
12) all-trans-Neurosporene <=> Lycopene. all-trans-Neurosporene + Reduced acceptor + Oxygen <=> Lycopene + Acceptor + 2 H2O (R04800, EC 1.3.99.26, 1.3.99.31). Catalysed by phytoene desaturase: CS378_05085.

Adenine ribonucleotide degradation, AMP => Urate (module M00958, complete in this genome)
1) AMP <=> IMP. Reaction R00181. No gene is listed for this step.
2) IMP <=> Inosine. IMP + H2O <=> Inosine + Orthophosphate (R01126, EC 3.1.3.5). Catalysed by 5'-nucleotidase: CS378_17875; 5'-nucleotidase: CS378_09705; 5'/3'-nucleotidase: CS378_09135.
3) From the substrate of step 1: AMP <=> Adenosine. AMP + H2O <=> Adenosine + Orthophosphate (R00183, EC 3.1.3.5). Catalysed by 5'-nucleotidase: CS378_17875; 5'-nucleotidase: CS378_09705; 5'/3'-nucleotidase: CS378_09135.
4) Adenosine <=> Inosine. Adenosine + H2O <=> Inosine + Ammonia (R01560, EC 3.5.4.4). Catalysed by adenosine deaminase: CS378_07170; purine-nucleoside/S-methyl-5'-thioadenosine phosphorylase / adenosine deaminase: CS378_04970.
5) Inosine <=> Hypoxanthine. Inosine + Orthophosphate <=> Hypoxanthine + alpha-D-Ribose 1-phosphate (R01863, EC 2.4.2.1). Catalysed by purine-nucleoside phosphorylase: CS378_07090; purine-nucleoside/S-methyl-5'-thioadenosine phosphorylase / adenosine deaminase: CS378_04970.
6) Hypoxanthine <=> Xanthine. Hypoxanthine + NAD+ + H2O <=> Xanthine + NADH + H+ (R01768, EC 1.17.1.4). Catalysed by xanthine dehydrogenase YagR molybdenum-binding subunit: CS378_06190; xanthine dehydrogenase YagS FAD-binding subunit: CS378_06195; xanthine dehydrogenase YagT iron-sulfur-binding subunit: CS378_06200.
7) Xanthine <=> Urate. Xanthine + NAD+ + H2O <=> Urate + NADH + H+ (R02103, EC 1.17.1.4). Catalysed by xanthine dehydrogenase YagR molybdenum-binding subunit: CS378_06190; xanthine dehydrogenase YagS FAD-binding subunit: CS378_06195; xanthine dehydrogenase YagT iron-sulfur-binding subunit: CS378_06200.

Mycolic acid biosynthesis, meromycolic acid + alpha-carboxyacyl-CoA + trehalose => TMM => TDM/mAGP/GMM (module M00887, complete in this genome)
1) Very-long-chain acyl-CoA <=> Very-long-chain alpha-carboxyacyl-CoA. ATP + Very-long-chain acyl-CoA + HCO3- <=> ADP + Orthophosphate + Very-long-chain alpha-carboxyacyl-CoA (R13256, EC 6.4.1.-). Catalysed by acetyl-CoA/propionyl-CoA/long-chain acyl-CoA carboxylase, biotin carboxylase, biotin carboxyl carrier protein: CS378_06915; long-chain acyl-CoA carboxylase carboxyl transferase subunit: CS378_17705; propionyl-CoA/long-chain acyl-CoA carboxylase carboxyl transferase subunit: CS378_06870; acyl-CoA carboxylase epsilon subunit: CS378_06875.
2) New starting compound: Meromycolic acid <=> Meromycoloyl-[acp Pks13]. ATP + Meromycolic acid + Acyl-carrier protein <=> AMP + Diphosphate + Meromycoloyl-[acp Pks13] (R13274, EC 6.2.1.-). Catalysed by fatty acyl-AMP ligase FadD32: CS378_17695.
3) Meromycoloyl-[acp Pks13] + Very-long-chain alpha-carboxyacyl-CoA + alpha,alpha-Trehalose <=> Trehalose mycolic-beta-ketoester. Meromycoloyl-[acp] + Very-long-chain alpha-carboxyacyl-CoA + alpha,alpha-Trehalose <=> Trehalose mycolic-beta-ketoester + CoA + CO2 + Acyl-carrier protein (R13275). Catalysed by polyketide synthase 13: CS378_17700.
4) Trehalose mycolic-beta-ketoester <=> Trehalose monomycolate. Trehalose monomycolate + NADP+ <=> Trehalose mycolic-beta-ketoester + NADPH + H+ (R13276). Catalysed by mycolic acid reductase: CS378_00255.
5) Trehalose monomycolate <=> Trehalose dimycolate. 2 Trehalose monomycolate <=> alpha,alpha-Trehalose + Trehalose dimycolate (R13277, EC 2.3.1.122). Catalysed by diacylglycerol O-acyltransferase / trehalose O-mycolyltransferase / mycolyltransferase Ag85: CS378_07600, CS378_07800, CS378_17670, CS378_21085, CS378_24710.
6) From the product of step 4: Trehalose monomycolate <=> mAGP. Trehalose monomycolate + AGP <=> alpha,alpha-Trehalose + mAGP (R13278, EC 2.3.1.-). Catalysed by diacylglycerol O-acyltransferase / trehalose O-mycolyltransferase / mycolyltransferase Ag85: CS378_07600, CS378_07800, CS378_17670, CS378_21085, CS378_24710.
7) From the product of step 4: Trehalose monomycolate + D-Glucose <=> Glucose monomycolate. Trehalose monomycolate + D-Glucose <=> alpha,alpha-Trehalose + Glucose monomycolate (R13280, EC 2.3.1.-). Catalysed by diacylglycerol O-acyltransferase / trehalose O-mycolyltransferase / mycolyltransferase Ag85: CS378_07600, CS378_07800, CS378_17670, CS378_21085, CS378_24710.

Ornithine biosynthesis, glutamate => ornithine (module M00028, complete in this genome)
1) L-Glutamate <=> N-Acetyl-L-glutamate. Acetyl-CoA + L-Glutamate <=> CoA + N-Acetyl-L-glutamate (R00259, EC 2.3.1.1). Catalysed by amino-acid N-acetyltransferase: CS378_01600; glutamate N-acetyltransferase / amino-acid N-acetyltransferase: CS378_04025; N-acetylglutamate synthase: CS378_09530.
2) N-Acetyl-L-glutamate <=> N-Acetyl-L-glutamate 5-phosphate. ATP + N-Acetyl-L-glutamate <=> ADP + N-Acetyl-L-glutamate 5-phosphate (R02649, EC 2.7.2.8). Catalysed by acetylglutamate kinase: argB (CS378_04020).
3) N-Acetyl-L-glutamate 5-phosphate <=> N-Acetyl-L-glutamate 5-semialdehyde. N-Acetyl-L-glutamate 5-semialdehyde + Orthophosphate + NADP+ <=> N-Acetyl-L-glutamate 5-phosphate + NADPH + H+ (R03443, EC 1.2.1.38). Catalysed by N-acetyl-gamma-glutamyl-phosphate reductase: CS378_04030.
4) N-Acetyl-L-glutamate 5-semialdehyde <=> N-Acetylornithine. N-Acetylornithine + 2-Oxoglutarate <=> N-Acetyl-L-glutamate 5-semialdehyde + L-Glutamate (R02283, EC 2.6.1.11). Catalysed by acetylornithine/N-succinyldiaminopimelate aminotransferase: CS378_04015.
5) N-Acetylornithine <=> L-Ornithine. N-Acetylornithine + L-Glutamate <=> L-Ornithine + N-Acetyl-L-glutamate (R02282, EC 2.3.1.35). Catalysed by glutamate N-acetyltransferase / amino-acid N-acetyltransferase: CS378_04025.

Guanine ribonucleotide biosynthesis, IMP => GDP,GTP (module M00050, complete in this genome)
1) IMP <=> Xanthosine 5'-phosphate. IMP + NAD+ + H2O <=> Xanthosine 5'-phosphate + NADH + H+ (R01130, EC 1.1.1.205). Catalysed by IMP dehydrogenase: CS378_07425, CS378_07430.
2) Xanthosine 5'-phosphate <=> GMP. ATP + Xanthosine 5'-phosphate + Ammonia <=> AMP + Diphosphate + GMP (R01230, EC 6.3.5.2). Catalysed by GMP synthase (glutamine-hydrolysing): CS378_07415. Alternatively: ATP + Xanthosine 5'-phosphate + L-Glutamine + H2O <=> AMP + Diphosphate + GMP + L-Glutamate (R01231, EC 6.3.5.2). Catalysed by GMP synthase (glutamine-hydrolysing): CS378_07415.
3) GMP <=> GDP. ATP + GMP <=> ADP + GDP (R00332, EC 2.7.4.8). Catalysed by guanylate kinase: CS378_02855.
4) GDP <=> GTP. ATP + GDP <=> ADP + GTP (R00330, EC 2.7.4.6). Catalysed by nucleoside-diphosphate kinase: CS378_00865.

Pyrimidine ribonucleotide biosynthesis, UMP => UDP/UTP,CDP/CTP (module M00052, complete in this genome)
1) UMP <=> UDP. ATP + UMP <=> ADP + UDP (R00158, EC 2.7.4.22). Catalysed by uridylate kinase: CS378_01250.
2) UDP <=> UTP. ATP + UDP <=> ADP + UTP (R00156, EC 2.7.4.6). Catalysed by nucleoside-diphosphate kinase: CS378_00865.
3) UTP <=> CTP. ATP + UTP + Ammonia <=> ADP + Orthophosphate + CTP (R00571, EC 6.3.4.2). Catalysed by CTP synthase: CS378_03920. Alternatively: ATP + UTP + L-Glutamine + H2O <=> ADP + Orthophosphate + CTP + L-Glutamate (R00573, EC 6.3.4.2). Catalysed by CTP synthase: CS378_03920.
4) CTP <=> CDP. ATP + CDP <=> ADP + CTP (R00570, EC 2.7.4.6). Catalysed by nucleoside-diphosphate kinase: CS378_00865.

Ectoine biosynthesis, aspartate => ectoine (module M00033, complete in this genome)
1) L-Aspartate <=> 4-Phospho-L-aspartate. Reaction R00480 (CS378_18520), as in step 1 of module M00016.
2) 4-Phospho-L-aspartate <=> L-Aspartate 4-semialdehyde. Reaction R02291 (CS378_18525), as in step 2 of module M00016.
3) L-Aspartate 4-semialdehyde <=> L-2,4-Diaminobutanoate. L-Glutamate + L-Aspartate 4-semialdehyde <=> 2-Oxoglutarate + L-2,4-Diaminobutanoate (R06977, EC 2.6.1.76). Catalysed by diaminobutyrate-2-oxoglutarate transaminase: ectB (CS378_00910).
4) L-2,4-Diaminobutanoate <=> N(gamma)-Acetyldiaminobutyrate. L-2,4-Diaminobutanoate + Acetyl-CoA <=> N(gamma)-Acetyldiaminobutyrate + CoA (R06978, EC 2.3.1.178). Catalysed by L-2,4-diaminobutyric acid acetyltransferase: ectA (CS378_00915).
5) N(gamma)-Acetyldiaminobutyrate <=> Ectoine. N(gamma)-Acetyldiaminobutyrate <=> H2O + Ectoine (R06979, EC 4.2.1.108). Catalysed by L-ectoine synthase: ectC (CS378_00905).

Biotin biosynthesis, pimeloyl-ACP/CoA => biotin (module M00123, complete in this genome)
1) Pimeloyl-[acyl-carrier protein] <=> 8-Amino-7-oxononanoate. Pimeloyl-[acyl-carrier protein] + L-Alanine <=> 8-Amino-7-oxononanoate + Acyl-carrier protein + CO2 (R10124, EC 2.3.1.47). Catalysed by 8-amino-7-oxononanoate synthase: CS378_04750.
2) New starting compound: Pimeloyl-CoA <=> 8-Amino-7-oxononanoate. Pimeloyl-CoA + L-Alanine <=> 8-Amino-7-oxononanoate + CoA + CO2 (R03210, EC 2.3.1.47). Catalysed by 8-amino-7-oxononanoate synthase: CS378_04750.
3) 8-Amino-7-oxononanoate <=> 7,8-Diaminononanoate. S-Adenosyl-L-methionine + 8-Amino-7-oxononanoate <=> S-Adenosyl-4-methylthio-2-oxobutanoate + 7,8-Diaminononanoate (R03231, EC 2.6.1.62). Catalysed by adenosylmethionine---8-amino-7-oxononanoate aminotransferase: CS378_04755.
4) 7,8-Diaminononanoate <=> Dethiobiotin. ATP + 7,8-Diaminononanoate + CO2 <=> ADP + Orthophosphate + Dethiobiotin (R03182, EC 6.3.3.3). Catalysed by dethiobiotin synthetase: CS378_04745.
5) Dethiobiotin <=> Biotin. Dethiobiotin + Sulfur donor + 2 S-Adenosyl-L-methionine + 2 e- + 2 H+ <=> Biotin + 2 L-Methionine + 2 5'-Deoxyadenosine (R01078, EC 2.8.1.6). Catalysed by biotin synthase: CS378_04695.

Assimilatory sulfate reduction, sulfate => H2S (module M00176, complete in this genome)
1) Sulfate <=> Adenylyl sulfate. ATP + Sulfate <=> Diphosphate + Adenylyl sulfate (R00529, EC 2.7.7.4). Catalysed by bifunctional enzyme CysN/CysC: cysC (CS378_25055); sulfate adenylyltransferase subunit 1: CS378_05735; sulfate adenylyltransferase subunit 2: CS378_05730, CS378_25050.
2) Adenylyl sulfate <=> 3'-Phosphoadenylyl sulfate. ATP + Adenylyl sulfate <=> ADP + 3'-Phosphoadenylyl sulfate (R00509, EC 2.7.1.25). Catalysed by bifunctional enzyme CysN/CysC: cysC.
3) 3'-Phosphoadenylyl sulfate <=> Sulfite. Thioredoxin + 3'-Phosphoadenylyl sulfate <=> Thioredoxin disulfide + Sulfite + Adenosine 3',5'-bisphosphate (R02021, EC 1.8.4.8). Catalysed by phosphoadenosine phosphosulfate reductase: CS378_05725.
4) Sulfite <=> Hydrogen sulfide. Hydrogen sulfide + 3 NADP+ + 3 H2O <=> Sulfite + 3 NADPH + 3 H+ (R00858, EC 1.8.1.2). Catalysed by sulfite reductase (NADPH) flavoprotein alpha-component: CS378_15955. Alternatively: Hydrogen sulfide + 6 Oxidized ferredoxin + 3 H2O <=> Sulfite + 6 Reduced ferredoxin + 6 H+ (R00859, EC 1.8.7.1). Catalysed by sulfite reductase (ferredoxin): CS378_05720.

Fatty acid biosynthesis, initiation (module M00082, complete in this genome)
1) Acetyl-CoA <=> Malonyl-CoA. ATP + Acetyl-CoA + HCO3- <=> ADP + Orthophosphate + Malonyl-CoA (R00742, EC 6.4.1.2). Catalysed by acetyl-CoA carboxylase biotin carboxyl carrier protein: CS378_06645; acetyl-CoA/propionyl-CoA/long-chain acyl-CoA carboxylase, biotin carboxylase, biotin carboxyl carrier protein: CS378_06915; acetyl-CoA/propionyl-CoA carboxylase carboxyl transferase subunit: CS378_05520.
2) Malonyl-CoA <=> Malonyl-[acyl-carrier protein]. Malonyl-CoA + Acyl-carrier protein <=> CoA + Malonyl-[acyl-carrier protein] (R01626, EC 2.3.1.39, 2.3.1.-). Catalysed by [acyl-carrier-protein] S-malonyltransferase: CS378_05505; fatty acid synthase, bacteria type: CS378_00175.
3) From the substrate of step 1: Acetyl-CoA <=> Acetyl-[acyl-carrier protein]. Acetyl-CoA + Acyl-carrier protein <=> CoA + Acetyl-[acyl-carrier protein] (R01624, EC 2.3.1.-). Catalysed by fatty acid synthase, bacteria type: CS378_00175.
4) Acetyl-[acyl-carrier protein] + Malonyl-[acyl-carrier protein] <=> Acetoacetyl-[acp]. Reaction R04355 (CS378_00175), as in step 1 of module M00083.
* Alternative to steps 3-4: Acetyl-CoA + Malonyl-[acyl-carrier protein] <=> Acetoacetyl-[acp]. Acetyl-CoA + Malonyl-[acyl-carrier protein] <=> Acetoacetyl-[acp] + CoA + CO2 (R10707, EC 2.3.1.180). Catalysed by 3-oxoacyl-[acyl-carrier-protein] synthase III: CS378_24020.

Galactofuranan biosynthesis, decaprenyl phosphate + UDP-GlcNAc (+ dTDP-Rha/UDP-Galf) => GL-5 (module M00888, complete in this genome)
1) Decaprenol phosphate + UDP-N-acetyl-D-glucosamine <=> GlcNAc-pyrophosphoryldecaprenol. UDP-N-acetyl-D-glucosamine + Decaprenol phosphate <=> UMP + GlcNAc-pyrophosphoryldecaprenol (R12075, EC 2.7.8.35). Catalysed by UDP-GlcNAc:undecaprenyl-phosphate/decaprenyl-phosphate GlcNAc-1-phosphate transferase: CS378_25155.
2) GlcNAc-pyrophosphoryldecaprenol + dTDP-L-rhamnose <=> Rhamnosyl-N-acetyl-glucosaminyl-decaprenyl diphosphate. dTDP-L-rhamnose + GlcNAc-pyrophosphoryldecaprenol <=> dTDP + Rhamnosyl-N-acetyl-glucosaminyl-decaprenyl diphosphate (R12077, EC 2.4.1.289). Catalysed by N-acetylglucosaminyl-diphospho-decaprenol L-rhamnosyltransferase: CS378_06810.
3) Rhamnosyl-N-acetyl-glucosaminyl-decaprenyl diphosphate + UDP-alpha-D-galactofuranose <=> Glycolipid 3. UDP-alpha-D-galactofuranose + Rhamnosyl-N-acetyl-glucosaminyl-decaprenyl diphosphate <=> UDP + Glycolipid 3 (R12078, EC 2.4.1.287). Catalysed by rhamnopyranosyl-N-acetylglucosaminyl-diphospho-decaprenol beta-1,3/1,4-galactofuranosyltransferase: CS378_17825.
4) Glycolipid 3 <=> Glycolipid 4. UDP-alpha-D-galactofuranose + Glycolipid 3 <=> UDP + Glycolipid 4 (R12079, EC 2.4.1.287). Catalysed by rhamnopyranosyl-N-acetylglucosaminyl-diphospho-decaprenol beta-1,3/1,4-galactofuranosyltransferase: CS378_17825.
5) Glycolipid 4 <=> Glycolipid 5. UDP-alpha-D-galactofuranose + Glycolipid 4 <=> UDP + Glycolipid 5 (R12080, EC 2.4.1.288). Catalysed by galactofuranosylgalactofuranosylrhamnosyl-N-acetylglucosaminyl-diphospho-decaprenol beta-1,5/1,6-galactofuranosyltransferase: CS378_17650, CS378_17810.

GABA (gamma-Aminobutyrate) shunt (module M00027, complete in this genome)
1) L-Glutamate <=> 4-Aminobutanoate. L-Glutamate <=> 4-Aminobutanoate + CO2 (R00261, EC 4.1.1.15). Catalysed by glutamate decarboxylase: CS378_15900.
2) 4-Aminobutanoate <=> Succinate semialdehyde. 4-Aminobutanoate + 2-Oxoglutarate <=> Succinate semialdehyde + L-Glutamate (R01648, EC 2.6.1.19). Catalysed by 4-aminobutyrate aminotransferase / (S)-3-amino-2-methylpropionate transaminase / 5-aminovalerate transaminase: gabT (CS378_11255), gabT (CS378_15735).
3) Succinate semialdehyde <=> Succinate. Succinate semialdehyde + NAD+ + H2O <=> Succinate + NADH + H+ (R00713, EC 1.2.1.16). Catalysed by succinate-semialdehyde dehydrogenase / glutarate-semialdehyde dehydrogenase: CS378_11260, CS378_17035, CS378_21880. Alternatively: Succinate semialdehyde + NADP+ + H2O <=> Succinate + NADPH + H+ (R00714, EC 1.2.1.16, 1.2.1.79). Catalysed by succinate-semialdehyde dehydrogenase / glutarate-semialdehyde dehydrogenase: CS378_11260, CS378_17035, CS378_21880.

Methionine degradation (module M00035, complete in this genome)
1) L-Methionine <=> S-Adenosyl-L-methionine. Orthophosphate + Diphosphate + S-Adenosyl-L-methionine <=> ATP + L-Methionine + H2O (R00177, EC 2.5.1.6). Catalysed by S-adenosylmethionine synthetase: CS378_02870.
2) S-Adenosyl-L-methionine <=> S-Adenosyl-L-homocysteine. S-Adenosyl-L-methionine + DNA cytosine <=> S-Adenosyl-L-homocysteine + 5-Methylcytosine in DNA (R04858, EC 2.1.1.37). Catalysed by DNA (cytosine-5)-methyltransferase 1: CS378_17915, CS378_24410.
3) S-Adenosyl-L-homocysteine <=> L-Homocysteine. S-Adenosyl-L-homocysteine + H2O <=> Adenosine + L-Homocysteine (R00192, EC 3.13.2.1). Catalysed by adenosylhomocysteinase: CS378_06745.
4) L-Serine + L-Homocysteine <=> L-Cystathionine. L-Serine + L-Homocysteine <=> L-Cystathionine + H2O (R01290, EC 4.2.1.22). Catalysed by cystathionine beta-synthase: CS378_22690.

Adenine ribonucleotide biosynthesis, IMP => ADP,ATP (module M00049, complete in this genome)
1) IMP <=> N6-(1,2-Dicarboxyethyl)-AMP. GTP + IMP + L-Aspartate <=> GDP + Orthophosphate + N6-(1,2-Dicarboxyethyl)-AMP (R01135, EC 6.3.4.4). Catalysed by adenylosuccinate synthase: CS378_09810.
2) N6-(1,2-Dicarboxyethyl)-AMP <=> AMP. N6-(1,2-Dicarboxyethyl)-AMP <=> Fumarate + AMP (R01083, EC 4.3.2.2). Catalysed by adenylosuccinate lyase: CS378_20200.
3) AMP <=> ADP. ATP + AMP <=> 2 ADP (R00127, EC 2.7.4.3). Catalysed by adenylate kinase: CS378_07655.
4) ADP <=> ATP. ATP + NDP <=> ADP + Nucleoside triphosphate (R00331, EC 2.7.4.6). Catalysed by nucleoside-diphosphate kinase: CS378_00865.

Histidine degradation, histidine => N-formiminoglutamate => glutamate (module M00045, complete in this genome)
1) L-Histidine <=> Urocanate. L-Histidine <=> Urocanate + Ammonia (R01168, EC 4.3.1.3). Catalysed by histidine ammonia-lyase: hutH (CS378_09425).
2) Urocanate <=> 4-Imidazolone-5-propanoate. 4-Imidazolone-5-propanoate <=> Urocanate + H2O (R02914, EC 4.2.1.49). Catalysed by urocanate hydratase: CS378_09405.
3) 4-Imidazolone-5-propanoate <=> N-Formimino-L-glutamate. 4-Imidazolone-5-propanoate + H2O <=> N-Formimino-L-glutamate (R02288, EC 3.5.2.7). Catalysed by imidazolonepropionase: CS378_09410.
4) N-Formimino-L-glutamate <=> N-Formyl-L-glutamate. Reaction R02286. No gene is listed for this step.
5) N-Formyl-L-glutamate <=> L-Glutamate. Reaction R00525. No gene is listed for this step.
* Alternative to steps 4-5: N-Formimino-L-glutamate <=> L-Glutamate. N-Formimino-L-glutamate + H2O <=> L-Glutamate + Formamide (R02285, EC 3.5.3.8). Catalysed by formiminoglutamase: hutG (CS378_09415).

Entner-Doudoroff pathway, glucose-6P => glyceraldehyde-3P + pyruvate (module M00008, complete in this genome)
1) beta-D-Glucose 6-phosphate <=> D-Glucono-1,5-lactone 6-phosphate. Reaction R02736 (CS378_03015, zwf), as in step 1 of module M00004.
2) D-Glucono-1,5-lactone 6-phosphate <=> 6-Phospho-D-gluconate. Reaction R02035 (pgl), as in step 2 of module M00004.
3) 6-Phospho-D-gluconate <=> 2-Dehydro-3-deoxy-6-phospho-D-gluconate. 6-Phospho-D-gluconate <=> 2-Dehydro-3-deoxy-6-phospho-D-gluconate + H2O (R02036, EC 4.2.1.12). Catalysed by phosphogluconate dehydratase: CS378_14970.
4) 2-Dehydro-3-deoxy-6-phospho-D-gluconate <=> D-Glyceraldehyde 3-phosphate + Pyruvate (R05605, EC 4.1.2.14). Catalysed by 2-dehydro-3-deoxyphosphogluconate aldolase / (4S)-4-hydroxy-2-oxoglutarate aldolase: CS378_14975.

UDP-Glc biosynthesis, Glc => UDP-Glc (module M00549, complete in this genome)
1) alpha-D-Glucose <=> alpha-D-Glucose 6-phosphate. Reaction R01786 (CS378_05125, CS378_12335, CS378_14990), as in step 1 of module M00001. Alternatively: Reaction R02189 (CS378_01970), as in step 1 of module M00001.
2) alpha-D-Glucose 6-phosphate <=> D-Glucose 1-phosphate. D-Glucose 1-phosphate <=> alpha-D-Glucose 6-phosphate (R00959, EC 5.4.2.2). Catalysed by phosphoglucomutase: CS378_06335.
3) D-Glucose 1-phosphate <=> UDP-glucose. UTP + D-Glucose 1-phosphate <=> Diphosphate + UDP-glucose (R00289, EC 2.7.7.9). Catalysed by UTP--glucose-1-phosphate uridylyltransferase: CS378_10370, CS378_22105.

Glycine cleavage system (module M00621, complete in this genome)
1) Glycine + Lipoylprotein <=> [Protein]-S8-aminomethyldihydrolipoyllysine + CO2 (R03425, EC 1.4.4.2). Catalysed by glycine cleavage system P protein (glycine dehydrogenase): gcvP (CS378_03790).
2) [Protein]-S8-aminomethyldihydrolipoyllysine + Tetrahydrofolate <=> Dihydrolipoylprotein + 5,10-Methylenetetrahydrofolate + Ammonia (R04125, EC 2.1.2.10). Catalysed by glycine cleavage system T protein (aminomethyltransferase): gcvT (CS378_05270).
3) Dihydrolipoylprotein <=> Lipoylprotein. Dihydrolipoylprotein + NAD+ <=> Lipoylprotein + NADH + H+ (R03815, EC 1.8.1.4). Catalysed by dihydrolipoyl dehydrogenase: lpdA.
4) From the substrate of step 2: Glycine + Tetrahydrofolate <=> Ammonia + 5,10-Methylenetetrahydrofolate. Glycine + Tetrahydrofolate + NAD+ <=> 5,10-Methylenetetrahydrofolate + Ammonia + CO2 + NADH + H+ (R01221, EC 1.4.1.27). Catalysed by glycine cleavage system P protein (glycine dehydrogenase): gcvP; dihydrolipoyl dehydrogenase: lpdA; glycine cleavage system T protein (aminomethyltransferase): gcvT; glycine cleavage system H protein: gcvH (CS378_03815).

Galactose degradation, Leloir pathway, galactose => alpha-D-glucose-1P (module M00632, complete in this genome)
1) D-Galactose <=> alpha-D-Galactose (R10619, EC 5.1.3.3). Catalysed by aldose 1-epimerase: CS378_21395.
2) alpha-D-Galactose <=> alpha-D-Galactose 1-phosphate. ATP + alpha-D-Galactose <=> ADP + alpha-D-Galactose 1-phosphate (R01092, EC 2.7.1.6). Catalysed by galactokinase: galK (CS378_10040).
3) alpha-D-Galactose 1-phosphate + UDP-glucose <=> UDP-alpha-D-galactose + D-Glucose 1-phosphate. UDP-glucose + alpha-D-Galactose 1-phosphate <=> D-Glucose 1-phosphate + UDP-alpha-D-galactose (R00955, EC 2.7.7.12). Catalysed by UDPglucose--hexose-1-phosphate uridylyltransferase: galT (CS378_10045).
4) UDP-alpha-D-galactose <=> UDP-glucose. UDP-glucose <=> UDP-alpha-D-galactose (R00291, EC 5.1.3.2). Catalysed by UDP-glucose 4-epimerase: galE (CS378_01895), CS378_08780, CS378_14690, CS378_17790.

Catechol ortho-cleavage, catechol => 3-oxoadipate (module M00568, complete in this genome)
1) Catechol <=> cis,cis-Muconate. Catechol + Oxygen <=> cis,cis-Muconate (R00817, EC 1.13.11.1). Catalysed by catechol 1,2-dioxygenase: catA (CS378_09630), catA (CS378_13965).
2) cis,cis-Muconate <=> (S)-5-Oxo-2,5-dihydrofuran-2-acetate (R06989, EC 5.5.1.1). Catalysed by muconate cycloisomerase: CS378_13960.
3) (S)-5-Oxo-2,5-dihydrofuran-2-acetate <=> 2-Oxo-2,3-dihydrofuran-5-acetate (R06990, EC 5.3.3.4). Catalysed by muconolactone D-isomerase: catC (CS378_13955).
4) 2-Oxo-2,3-dihydrofuran-5-acetate <=> 3-Oxoadipate. 2-Oxo-2,3-dihydrofuran-5-acetate + H2O <=> 3-Oxoadipate (R02991, EC 3.1.1.24). Catalysed by 3-oxoadipate enol-lactonase: CS378_04835; 3-oxoadipate enol-lactonase / 4-carboxymuconolactone decarboxylase: CS378_13825.

Leucine biosynthesis, 2-oxoisovalerate => 2-oxoisocaproate (module M00432, complete in this genome)
1) 3-Methyl-2-oxobutanoic acid + Acetyl-CoA <=> alpha-Isopropylmalate. alpha-Isopropylmalate + CoA <=> Acetyl-CoA + 3-Methyl-2-oxobutanoic acid + H2O (R01213, EC 2.3.3.13). Catalysed by 2-isopropylmalate synthase: leuA (CS378_18510).
2) alpha-Isopropylmalate => (2R,3S)-3-Isopropylmalate. alpha-Isopropylmalate <=> 2-Isopropylmaleate + H2O (R03968, EC 4.2.1.33). Catalysed by 3-isopropylmalate/(R)-2-methylmalate dehydratase large subunit: leuC (CS378_05885); 3-isopropylmalate/(R)-2-methylmalate dehydratase small subunit: leuD (CS378_05880). Then: (2R,3S)-3-Isopropylmalate <=> 2-Isopropylmaleate + H2O (R04001, EC 4.2.1.33). Catalysed by 3-isopropylmalate/(R)-2-methylmalate dehydratase large subunit: leuC; 3-isopropylmalate/(R)-2-methylmalate dehydratase small subunit: leuD.
3) (2R,3S)-3-Isopropylmalate <=> 4-Methyl-2-oxopentanoate. (2R,3S)-3-Isopropylmalate + NAD+ <=> (2S)-2-Isopropyl-3-oxosuccinate + NADH + H+ (R04426, EC 1.1.1.85). Catalysed by 3-isopropylmalate dehydrogenase: CS378_04310, CS378_05925. Then: 4-Methyl-2-oxopentanoate + CO2 <=> (2S)-2-Isopropyl-3-oxosuccinate (R01652). Non-enzymatic.

Pyruvate oxidation, pyruvate => acetyl-CoA (module M00307, complete in this genome)
1) Pyruvate + Thiamin diphosphate => 2-(alpha-Hydroxyethyl)thiamine diphosphate. Pyruvate + Thiamin diphosphate <=> 2-(alpha-Hydroxyethyl)thiamine diphosphate + CO2 (R00014, EC 1.2.4.1, 2.2.1.6). Catalysed by pyruvate dehydrogenase E1 component subunit alpha: pdhA (CS378_04430); pyruvate dehydrogenase E1 component subunit beta: CS378_04425; pyruvate dehydrogenase E1 component: aceE (CS378_05495); acetolactate synthase I/II/III large subunit: CS378_05950, CS378_13870; acetolactate synthase I/III small subunit: CS378_05945.
